One subsystem of iCN718 strain model 470.3348, a genome-scale metabolic model of Acinetobacter baumannii strain 470.3348: 3 reactions and 3 genes.

- ATP C10H12N5O13P3 [cytosol] + H2O [cytosol] + L-Proline [extracellular space] -> ADP C10H12N5O10P2 [cytosol] + H+ [cytosol] + Phosphate [cytosol] + L-Proline [cytosol]. L-proline transport via ABC system, encoded by ABAYE3090.
- H+ [extracellular space] + L-Proline [extracellular space] -> H+ [cytosol] + L-Proline [cytosol]. L proline reversible transport via proton symport, encoded by ABAYE2834.
- Sodium [extracellular space] + L-Proline [extracellular space] -> Sodium [cytosol] + L-Proline [cytosol]. Na+/Proline-L symporter, encoded by ABAYE2105.

Subsystem: PRO transport